# Cardiolipin Biosynthesis CL(16:0/16:0/i-19:0/a-21:0) (SMP0223574)

Organism: Homo sapiens
Category: Metabolite Pathway / Metabolic

## Description
Cardiolipin (CL) is an important component of the inner mitochondrial membrane where it constitutes about 20% of the total lipid composition. It is essential for the optimal function of numerous enzymes that are involved in mitochondrial energy metabolism (Wikipedia). Cardiolipin biosynthesis occurs mainly in the mitochondria, but there also exists an alternative synthesis route for CDP-diacylglycerol that takes place in the endoplasmic reticulum. This second route may supplement this pathway. All membrane-localized enzymes are coloured dark green in the image. First, dihydroxyacetone phosphate (or glycerone phosphate) from glycolysis is used by the cytosolic enzyme glycerol-3-phosphate dehydrogenase [NAD(+)] to synthesize sn-glycerol 3-phosphate. Second, the mitochondrial outer membrane enzyme glycerol-3-phosphate acyltransferase esterifies an acyl-group to the sn-1 position of sn-glycerol 3-phosphate to form 1-acyl-sn-glycerol 3-phosphate (lysophosphatidic acid or LPA). Third, the enzyme 1-acyl-sn-glycerol-3-phosphate acyltransferase converts LPA into phosphatidic acid (PA or 1,2-diacyl-sn-glycerol 3-phosphate) by esterifying an acyl-group to the sn-2 position of the glycerol backbone. PA is then transferred to the inner mitochondrial membrane to continue cardiolipin synthesis. Fourth, magnesium-dependent phosphatidate cytidylyltransferase catalyzes the conversion of PA into CDP-diacylglycerol. Fifth, CDP-diacylglycerol--glycerol-3-phosphate 3-phosphatidyltransferase synthesizes phosphatidylglycerophosphate (PGP). Sixth, phosphatidylglycerophosphatase and protein-tyrosine phosphatase dephosphorylates PGP to form phosphatidylglycerol (PG). Last, cardiolipin synthase catalyzes the synthesis of cardiolipin by transferring a phosphatidyl group from a second CDP-diacylglycerol to PG. It requires a divalent metal cation cofactor.

## Proteins
Glycerol-3-phosphate dehydrogenase [NAD(+)], cytoplasmic (GPD1, P21695); 1-Acyl-sn-glycerol-3-phosphate acyltransferase epsilon (AGPAT5, Q9NUQ2); Phosphatidate cytidylyltransferase 2 (CDS2, O95674); CDP-diacylglycerol--glycerol-3-phosphate 3-phosphatidyltransferase, mitochondrial (PGS1, Q32NB8); Phosphatidylglycerophosphatase and protein-tyrosine phosphatase 1 (PTPMT1, Q8WUK0); Cardiolipin synthase (CRLS1, Q9UJA2); Glycerol-3-phosphate acyltransferase

## Genes in the diagram
GPAM

## Metabolites
CDP-DG(14:0/14:0); CDP-DG(16:0/14:0); Coenzyme A; Cytidine monophosphate; Cytidine triphosphate; Dihydroxyacetone phosphate; Glycerol 3-phosphate; Hydrogen Ion; LysoPA(16:0/0:0); NAD; NADH; Oleoyl-CoA; PA(16:0/14:0); PG(16:0/16:0); PGP(16:0/14:0); Phosphate; Pyrophosphate; Tetradecanoyl-CoA ; Water

## Reactions among these elements
1. Dihydroxyacetone phosphate + NADH => Glycerol 3-phosphate + NAD; catalyst: Glycerol-3-phosphate dehydrogenase [NAD(+)], cytoplasmic (GPD1)

## References
PMID 16678169, PMID 21173190, PMID 22409430, PMID 16460752, PMID 24549054, PMID 7772607, PMID 14702039, PMID 17974005